AGORA2 Salmonella enterica subsp enterica serovar Enteritidis str 639672 46: Reactions with no subsystem
Organism: Salmonella enterica subsp enterica serovar Enteritidis str 639672 46
31 reactions and 17 genes.

1. ATP synthase (four protons for one ATP), periplasmatic (ATPS4pp)
   ADP [cytosol] + 4 H+ [periplasm] + phosphate [cytosol] => ATP [cytosol] + H2O [cytosol] + 3 H+ [cytosol]

2. cytochrome oxidase bd (ubiquinol-8: 2 protons), periplasmatic (CYTBDpp)
   2 H+ [cytosol] + 0.5 O2 [cytosol] + Ubiquinol-8 [cytosol] => H2O [cytosol] + 2 H+ [periplasm] + Ubiquinone-8 [cytosol]

3. formate dehydrogenase (quinone-8: 2 protons), periplasmatic (FDH2pp)
   Formate [cytosol] + 3 H+ [cytosol] + Ubiquinone-8 [cytosol] => CO2 [cytosol] + 2 H+ [periplasm] + Ubiquinol-8 [cytosol]

4. frdo (FRDO), EC 1.18.1.2
   Reduced ferredoxin + NADP+ => Oxidized ferredoxin + H+ + NADPH  (cytosol)
   Genes: SEEE7246_RS26325

5. hydrogenase (ubiquinone-8: 2 protons), periplasmatic (HYD1pp)
   Hydrogen [cytosol] + 2 H+ [cytosol] + Ubiquinone-8 [cytosol] => 2 H+ [periplasm] + Ubiquinol-8 [cytosol]

6. NADH dehydrogenase (ubiquinone-8 ) (NADH5), EC 1.6.5.3
   H+ + NADH + Ubiquinone-8 => NAD+ + Ubiquinol-8  (cytosol)
   Genes: SEEE7246_RS36735
   MetaNetX MNXR83430

7. NADH dehydrogenase (ubiquinone-8 & 3.5 protons), periplasmatic (NADH6pp)
   4.5 H+ [cytosol] + NADH [cytosol] + Ubiquinone-8 [cytosol] => 3.5 H+ [periplasm] + NAD+ [cytosol] + Ubiquinol-8 [cytosol]

8. Nitrate reductase (Ubiquinol-8), periplasmatic (NO3R1pp)
   2 H+ [cytosol] + Nitrate [cytosol] + Ubiquinol-8 [cytosol] => H2O [cytosol] + 2 H+ [periplasm] + Nitrite [cytosol] + Ubiquinone-8 [cytosol]

9. nitrite Reductase (NADH) (NTRIR2x), EC 1.7.1.15
   5 H+ + 3 NADH + Nitrite => 2 H2O + 3 NAD+ + Ammonium  (cytosol)
   Genes: 910418.3.3017_51.peg
   MetaNetX MNXR83471

10. Nitrite reductase (NADP) (NTRIR2y), EC 1.7.1.4
   5 H+ + 3 NADPH + Nitrite => 2 H2O + 3 NADP+ + Ammonium  (cytosol)
   Genes: 910418.3.3017_51.peg
   MetaNetX MNXR83472

11. Cytochrome c nitrite reductase (NTRIR5), EC 1.7.2.2
   6 Ferricytochrome c + 2 H2O + Ammonium <=> 6 Ferrocytochrome C + 8 H+ + Nitrite  (cytosol)
   Genes: SEEE7246_RS28960
   MetaNetX MNXR93873

12. Respiratory nitrate reductase, periplasmic (Ubiquinol), periplasmatic (NO3rPuqpp)
   Nitrate [periplasm] + Ubiquinol-8 [cytosol] => H2O [periplasm] + Nitrite [periplasm] + Ubiquinone-8 [cytosol]

13. Ammonia-forming cytochrome c nitrite reductase, periplasmic (Menaquinol), periplasmatic (NO2rPmqpp)
   2 H+ [periplasm] + 3 Menaquinol 8 [cytosol] + Nitrite [periplasm] => 2 H2O [periplasm] + 3 Menaquinone 8 [cytosol] + Ammonium [periplasm]

14. Hydrogenase (menaquinone8: 2 protons), periplasmatic (HYD2pp)
   Hydrogen [cytosol] + 2 H+ [cytosol] + Menaquinone 8 [cytosol] => 2 H+ [periplasm] + Menaquinol 8 [cytosol]

15. Cytochrome oxidase, proton pump (Menaquinol), periplasmatic (CYOmqpp)
   4 H+ [cytosol] + Menaquinol 8 [cytosol] + 0.5 O2 [cytosol] => H2O [cytosol] + 4 H+ [periplasm] + Menaquinone 8 [cytosol]

16. NADH dehydrogenase (menaquinone-8 & 0 protons) (NADH10), EC 1.6.5.3
   H+ + Menaquinone 8 + NADH => Menaquinol 8 + NAD+  (cytosol)
   Genes: SEEE7246_RS36735
   MetaNetX MNXR83428

17. cytochrome oxidase bd (menaquinol-8: 2 protons), periplasmatic (CYTBD2pp)
   2 H+ [cytosol] + Menaquinol 8 [cytosol] + 0.5 O2 [cytosol] => H2O [cytosol] + 2 H+ [periplasm] + Menaquinone 8 [cytosol]

18. bio1
   0.0030965 10-Formyltetrahydrofolate + 0.0030965 2-Demethylmenaquinone 8 + 0.0030965 5-Methyltetrahydrofolate + 0.0030965 acyl carrier protein + 0.025011 Peptidoglycan polymer (n subunits) + 0.0030965 Adenosylcobalamin + 0.42793 L-alanine + 0.0030965 S-Adenosyl-L-methionine + 0.2467 L-arginine + 0.20083 L-asparagine + 0.20083 L-aspartate + 40.1102 ATP + 0.0030965 calcium(2+) + 0.0030965 Chloride + 0.010648 cardiolipin (tetraoctadecanoyl, n-C18:0) + 0.010648 cardiolipin (14-methyl-hexadecanoyl, anteiso-C17) + 0.010648 cardiolipin (15-methyl-hexadecanoyl, iso-C17) + 0.0030965 CoA + 0.0030965 Co2+ + 0.025011 core oligosaccharide lipid A + 0.084104 CTP + 0.0030965 Cu2+ + 0.076147 L-cysteine + 0.015348 dATP + 0.016693 dCTP + 0.016693 dGTP + DNA replication + 0.02504 dTDP-L-rhamnose + 0.015348 dTTP + 0.0030965 FAD + 0.0030965 Fe2+ + 0.0030965 Fe3+ + 0.21909 L-glutamine + 0.21909 L-glutamate + 0.50987 Glycine + 0.0030965 Reduced glutathione + 0.13541 GTP + 35.5403 H2O + 0.079264 L-histidine + 0.2418 L-isoleucine + 0.0030965 potassium + 0.02504 KDO(2)-lipid IV(A) with laurate + 0.37539 L-leucine + 0.28544 L-lysine + 0.1278 L-methionine + 0.0030965 magnesium + 0.0030965 Mn2+ + 0.0030965 Menaquinone 8 + 0.0030965 NAD+ + 0.0030965 NADP+ + 0.010648 phosphatidylethanolamine (dioctadecanoyl, n-C18:0) + 0.010648 Phosphatidylethanolamine (14-methyl-hexadecanoyl, anteiso-C17) + 0.010648 Phosphatidylethanolamine (15-methyl-hexadecanoyl, iso-C17) + 0.010648 Phosphatidylglycerol (dioctadecanoyl, n-C18:0) + 0.010648 Phosphatidylglycerol (14-methyl-hexadecanoyl, anteiso-C17) + 0.010648 Phosphatidylglycerol (15-methyl-hexadecanoyl, iso-C17) + 0.15452 L-phenylalanine + 0.0030965 Protoheme + 0.18435 L-proline + Protein biosynthesis + 0.0030965 Putrescine + 0.0030965 Pyridoxal 5-phosphate + 0.0030965 Ubiquinone-8 + 0.0030965 Riboflavin + RNA transcription + 0.17946 L-serine + 0.0030965 Siroheme + 0.0030965 sulfate + 0.0030965 Spermidine + 0.0030965 5,6,7,8-Tetrahydrofolate + 0.0030965 Thiamine diphosphate + 0.21107 L-threonine + 0.047202 L-tryptophan + 0.12068 L-tyrosine + 0.025011 Undecaprenyl diphosphate + 0.090832 UTP + 0.35223 L-valine + 0.0030965 Zinc => 0.025011 Peptidoglycan polymer (n-1 subunits) + 40 ADP + 0.0030965 apoprotein + Produced biomass + 0.0030965 Cobinamide + 0.0030965 5,6-Dimethylbenzimidazole + 40 H+ + 39.9969 phosphate + 0.4846 Diphosphate  (cytosol)

19. Dimethyl sulfoxide reductase (Menaquinol 8) (DMSOR1), EC 1.8.5.3
   Dimethyl sulfoxide + Menaquinol 8 => Dimethyl sulfide + H2O + Menaquinone 8  (cytosol)
   Genes: (SEEE7246_RS30030 or SEEE7246_RS26045) and (SEEE7246_RS29115 or SEEE7246_RS26040) and (SEEE7246_RS29120 or SEEE7246_RS26035 or SEEE7246_RS30040)
   MetaNetX MNXR26703

20. Dimethyl sulfoxide reductase (Menaquinol), periplasmatic (DMSORmqpp)
   Dimethyl sulfoxide [periplasm] + Menaquinol 8 [cytosol] => Dimethyl sulfide [periplasm] + H2O [periplasm] + Menaquinone 8 [cytosol]

21. Nitrate reductase (Menaquinol-8), periplasmatic (NO3R2pp)
   2 H+ [cytosol] + Menaquinol 8 [cytosol] + Nitrate [cytosol] => H2O [cytosol] + 2 H+ [periplasm] + Menaquinone 8 [cytosol] + Nitrite [cytosol]

22. Respiratory nitrate reductase, periplasmic (Menaquinol), periplasmatic (NO3rPmqpp)
   Menaquinol 8 [cytosol] + Nitrate [periplasm] => H2O [periplasm] + Menaquinone 8 [cytosol] + Nitrite [periplasm]

23. Ammonia-forming cytochrome c nitrite reductase, periplasmic (Ubiquinol), periplasmatic (NO2rPuqpp)
   2 H+ [periplasm] + Nitrite [periplasm] + 3 Ubiquinol-8 [cytosol] => 2 H2O [periplasm] + Ammonium [periplasm] + 3 Ubiquinone-8 [cytosol]

24. Trimethylamine N-oxide reductase (menaquinol 8) (TMAOR1), EC 1.6.6.9
   H+ + Menaquinol 8 + Trimethylamine N-oxide => H2O + Menaquinone 8 + trimethylamine  (cytosol)
   Genes: (SEEE7246_RS30030 or SEEE7246_RS26045) and (SEEE7246_RS29120 or SEEE7246_RS26035 or SEEE7246_RS30040) and (SEEE7246_RS26040 or SEEE7246_RS29115)
   MetaNetX MNXR26708

25. Trimethylamine N-oxide reductase menaquinol 8 (extracellular) irreversible, periplasmatic (TMAOR1epp)
   H+ [periplasm] + Menaquinol 8 [cytosol] + Trimethylamine N-oxide [periplasm] => H2O [periplasm] + Menaquinone 8 [cytosol] + trimethylamine [periplasm]

26. Trimethylamine N-oxide reductase demethylmenaquinol 8 (extracellular), periplasmatic (TMAOR2epp)
   2-Demethylmenaquinol 8 [cytosol] + H+ [periplasm] + Trimethylamine N-oxide [periplasm] <=> 2-Demethylmenaquinone 8 [cytosol] + H2O [periplasm] + trimethylamine [periplasm]

27. Hydrogenase (Demethylmenaquinone-8: 2 protons) (HYD3), EC 1.12.99.6
   2-Demethylmenaquinone 8 + Hydrogen => 2-Demethylmenaquinol 8  (cytosol)
   Genes: (SEEE7246_RS44890 or SEEE7246_RS35115 or SEEE7246_RS31865) and (SEEE7246_RS35110 or SEEE7246_RS31870 or SEEE7246_RS44875)
   MetaNetX MNXR69268

28. Dimethyl sulfoxide reductase (Demethylmenaquinol 8) (DMSOR2), EC 1.8.5.3
   2-Demethylmenaquinol 8 + Dimethyl sulfoxide => 2-Demethylmenaquinone 8 + Dimethyl sulfide + H2O  (cytosol)
   Genes: (SEEE7246_RS26040 or SEEE7246_RS29115) and (SEEE7246_RS29120 or SEEE7246_RS26035 or SEEE7246_RS30040) and (SEEE7246_RS26045 or SEEE7246_RS30030)
   MetaNetX MNXR26772

29. NADH dehydrogenase (demethylmenaquinone-8 & 0 protons) (NADH9), EC 1.6.5.3
   2-Demethylmenaquinone 8 + H+ + NADH => 2-Demethylmenaquinol 8 + NAD+  (cytosol)
   Genes: SEEE7246_RS36735
   MetaNetX MNXR26765

30. Dimethyl sulfoxide reductase (2-demethylmenaquinone), periplasmatic (DMSORdmqpp)
   2-Demethylmenaquinol 8 [cytosol] + Dimethyl sulfoxide [periplasm] => 2-Demethylmenaquinone 8 [cytosol] + Dimethyl sulfide [periplasm] + H2O [periplasm]

31. Trimethylamine N-oxide reductase (demethylmenaquinol 8) (TMAOR2), EC 1.6.6.9
   2-Demethylmenaquinol 8 + H+ + Trimethylamine N-oxide => 2-Demethylmenaquinone 8 + H2O + trimethylamine  (cytosol)
   Genes: (SEEE7246_RS26040 or SEEE7246_RS29115) and (SEEE7246_RS26035 or SEEE7246_RS29120 or SEEE7246_RS30040) and (SEEE7246_RS26045 or SEEE7246_RS30030)
   MetaNetX MNXR26771